De Novo Triacylglycerol Biosynthesis TG(22:0/a-21:0/i-24:0) (SMP0106267, PW107308)

Organism: Rattus norvegicus
Category: Metabolic

Description:
A triglyceride (TG, triacylglycerol, TAG, or triacylglyceride) is an ester derived from glycerol and three fatty acids. Triglycerides are the main constituents of body fat in humans and other animals, as well as vegetable fat. They are also present in the blood to enable the bidirectional transference of adipose fat and blood glucose from the liver, and are a major component of human skin oils (Wikipedia). De novo biosynthesis of triglycerides is also known as the phosphatidic acid pathway, and it is mainly associated with the liver and adipose tissue. All membrane-localized enzymes are coloured dark green in the image. First, dihydroxyacetone phosphate (or glycerone phosphate) from glycolysis is used by the cytosolic enzyme glycerol-3-phosphate dehydrogenase [NAD(+)] to synthesize sn-glycerol 3-phosphate. Second, the mitochondrial outer membrane enzyme glycerol-3-phosphate acyltransferase esterifies an acyl-group to the sn-1 position of sn-glycerol 3-phosphate to form 1-acyl-sn-glycerol 3-phosphate (lysophosphatidic acid or LPA). The next three steps are localized to the endoplasmic reticulum membrane. The enzyme 1-acyl-sn-glycerol-3-phosphate acyltransferase converts LPA into phosphatidic acid (1,2-diacyl-sn-glycerol 3-phosphate) by esterifying an acyl-group to the sn-2 position of the glycerol backbone. Next, magnesium-dependent phosphatidate phosphatase catalyzes the conversion of phosphatidic acid into diacylglycerol. Last, the enzyme diacylglycerol O-acyltransferase synthesizes triacylglycerol from diacylglycerol and a fatty acyl-CoA.

Reactions:
1. NADH + Dihydroxyacetone phosphate + Hydrogen Ion => NAD + Glycerol 3-phosphate; enzyme: Glycerol-3-phosphate dehydrogenase [NAD(+)], cytoplasmic (Gpd1l)
2. Docosanoyl-CoA + Glycerol 3-phosphate => Coenzyme A + LPA(22:0/0:0); enzyme: Glycerol-3-phosphate acyltransferase 2, mitochondrial (Gpat2)
3. Transport: LPA(22:0/0:0) [Mitochondrial Outer Membrane] => LPA(22:0/0:0) [Endoplasmic Reticulum Membrane]
4. Anteisoheneicosanoyl-CoA + LPA(22:0/0:0) => Coenzyme A + PA(22:0/a-21:0); enzyme: 1-acylglycerol-3-phosphate O-acyltransferase 1
5. Water + PA(22:0/a-21:0) => DG(22:0/a-21:0/0:0) + Phosphate; enzyme: Lipin 2
6. Isotetracosanoyl-CoA + DG(22:0/a-21:0/0:0) => Coenzyme A + TG(22:0/a-21:0/i-24:0); enzyme: Diacylglycerol O-acyltransferase (Dgat1)

Linked pathways:
Glycolysis via Dihydroxyacetone phosphate

Proteins:
Glycerol-3-phosphate dehydrogenase [NAD(+)] (Gpd1l, D3ZAP9); Glycerol-3-phosphate acyltransferase 2, mitochondrial (Gpat2, D3ZI76); 1-acylglycerol-3-phosphate O-acyltransferase 1; Lipin 2; Diacylglycerol O-acyltransferase 1 (Dgat1, Q9ERM3)

Metabolites:
Anteisoheneicosanoyl-CoA; Coenzyme A; DG(22:0/a-21:0/0:0); Dihydroxyacetone phosphate; Docosanoyl-CoA; Glycerol 3-phosphate; Hydrogen Ion; Isotetracosanoyl-CoA; LPA(22:0/0:0); NAD; NADH; PA(22:0/a-21:0); Phosphate; TG(22:0/a-21:0/i-24:0); Water